165186.0 (lanl/friendlyNets): Nicotinate and nicotinamide metabolism
Organism: uncultured Ruminococcus sp.
16 reactions and 27 genes.
The model file names no subsystems; reactions are grouped by the subsystem or pathway that their identifiers have in BiGG, VMH, KEGG or MetaCyc, so a group may be only a fragment of its pathway.

reaction | equation | compartment | EC | gene rule | PMID
rxn00076_c0: NAD+ phosphohydrolase | H2O + NAD -> AMP + 2 H+ + Nicotinamide ribonucleotide | cytosol | 3.6.1.22, 3.6.1.9 | SCI76261.1 or SCI38749.1 | -
rxn01670_c0: Nicotinamide ribonucleotide phosphohydrolase | H2O + Nicotinamide ribonucleotide -> N-Ribosylnicotinamide + Phosphate | cytosol | 3.1.3.5 | SCI64409.1 or SCI88121.1 | -
rxn01646_c0: N-Ribosylnicotinamide:orthophosphate ribosyltransferase | Phosphate + N-Ribosylnicotinamide <-> H+ + Nicotinamide + Ribose 1-phosphate | cytosol | 2.4.2.1 | SCI39869.1 or SCI99691.1 | -
rxn00938_c0: Nicotinamide amidohydrolase | Nicotinamide + H2O -> Niacin + NH3 | cytosol | 3.5.1.19, 3.5.1.4 | SCI50453.1 or SCI16490.1 | -
rxn08981_c0: nicotinic acid mononucleotide pyrophosphorylase | H2O + ATP + PRPP + Niacin -> ADP + Phosphate + PPi + H+ + Nicotinate ribonucleotide | cytosol | 2.4.2.11, 6.3.4.21 | SCJ10486.1 or SCI92712.1 | -
rxn02400_c0: Nicotinate D-ribonucleotide phosphohydrolase | Nicotinate ribonucleotide + H2O -> Nicotinate D-ribonucleoside + Phosphate | cytosol | 3.1.3.5 | SCI64409.1 or SCI88121.1 or SCI73040.1 or SCJ30677.1 | -
rxn01647_c0: Nicotinate D-ribonucleoside:orthophosphate ribosyltransferase | Phosphate + Nicotinate D-ribonucleoside <-> H+ + Niacin + Ribose 1-phosphate | cytosol | 2.4.2.1 | SCI39869.1 or SCI99691.1 | -
rxn01265_c0: Nicotinate D-ribonucleotide:diphosphate phosphoribosyltransferase | PPi + Nicotinate ribonucleotide <-> PRPP + Niacin | cytosol | 2.4.2.11 | SCJ10486.1 or SCI92712.1 | -
rxn02402_c0: Nicotinate-nucleotide:pyrophosphate phosphoribosyltransferase (carboxylating) | H+ + PRPP + Quinolinate -> CO2 + PPi + Nicotinate ribonucleotide | cytosol | 2.4.2.19 | SCJ11621.1 or SCJ57664.1 | -
rxn01669_c0: Nicotinamide-D-ribonucleotide amidohydrolase | H2O + Nicotinamide ribonucleotide <-> NH3 + Nicotinate ribonucleotide | cytosol | 3.5.1.42 | SCI26601.1 or SCI75666.1 | -
rxn02155_c0: ATP:nicotinamide-nucleotide adenylyltransferase | ATP + Nicotinate ribonucleotide <-> Deamido-NAD + PPi | cytosol | 2.7.7.1, 2.7.7.18 | SCJ17169.1 or SCI28244.1 | -
rxn00138_c0: deamido-NAD+:ammonia ligase (AMP-forming) | ATP + NH3 + Deamido-NAD -> NAD + PPi + AMP + 2 H+ | cytosol | 6.3.1.5, 6.3.5.1 | SCI66327.1 or SCJ16566.1 | -
rxn00105_c0: ATP:nicotinamide-nucleotide adenylyltransferase | ATP + Nicotinamide ribonucleotide -> NAD + PPi | cytosol | 2.7.7.1, 2.7.7.18 | SCJ17169.1 or SCI28244.1 | -
rxn00077_c0: ATP:NAD+ 2'-phosphotransferase | ATP + NAD -> NADP + ADP + H+ | cytosol | 2.7.1.23 | SCJ45786.1 or SCI99139.1 | -
rxn00338_c0: L-aspartate:oxygen oxidoreductase | O2 + L-Aspartate -> H2O2 + H+ + Iminoaspartate | cytosol | 1.4.3.16 | SCJ11649.1 or SCJ32902.1 or SCJ57687.1 | -
rxn02988_c0: glycerone phosphate:iminosuccinate alkyltransferase (cyclizing) | Glycerone-phosphate + Iminoaspartate -> Quinolinate + 2 H2O + Phosphate | cytosol | 2.5.1.72 | SCJ57696.1 or SCJ11673.1 | -

Genes: SCJ57696.1, SCJ11673.1, SCI64409.1, SCI88121.1, SCI73040.1, SCJ30677.1, SCI26601.1, SCI75666.1, SCJ11621.1, SCJ57664.1, SCI50453.1, SCI16490.1, SCJ17169.1, SCI28244.1, SCI39869.1, SCI99691.1, SCJ10486.1, SCI92712.1, SCI76261.1, SCI38749.1, SCJ45786.1, SCI99139.1, SCJ11649.1, SCJ32902.1, SCJ57687.1, SCI66327.1, SCJ16566.1